A KEGG organism pathway
Organism: Brucella abortus bv. 6 870 (Prokaryotes > Bacteria > Alphaproteobacteria > Brucella)
Projected from a reference pathway through KEGG orthologs, so not all of it need apply to this organism.

[Reaction sequence 1 (genes listed for only part of it)]
(1) Hydroxyproline <=> cis-4-Hydroxy-D-proline (R03296, EC 5.1.1.8). Catalysed by 4-hydroxyproline epimerase: prpA (DO74_145).
(2) cis-4-Hydroxy-D-proline => 1-Pyrroline-4-hydroxy-2-carboxylate. Reaction R11428. No gene is listed for this step.
(3) 1-Pyrroline-4-hydroxy-2-carboxylate => 2,5-Dioxopentanoate. 1-Pyrroline-4-hydroxy-2-carboxylate + H2O <=> 2,5-Dioxopentanoate + Ammonia (R02280, EC 3.5.4.22). Catalysed by 1-pyrroline-4-hydroxy-2-carboxylate deaminase: dapA (DO74_2220).
(4) 2,5-Dioxopentanoate => 2-Oxoglutarate. Reaction R00264. No gene is listed for this step.

[Further reactions]
* D-Ornithine <=> 5-Amino-2-oxopentanoic acid. D-Ornithine + 2-Oxo acid <=> 5-Amino-2-oxopentanoic acid + D-Amino acid (R02459, EC 2.6.1.21). Catalysed by D-alanine transaminase: DO74_2713.
* D-Arginine <=> 5-Guanidino-2-oxopentanoate. D-Arginine + 2-Oxo acid <=> 5-Guanidino-2-oxopentanoate + D-Amino acid (R02924, EC 2.6.1.21). Catalysed by D-alanine transaminase: DO74_2713.
* L-Alanine <=> D-Alanine (R00401, EC 5.1.1.1). Catalysed by alanine racemase: alr (DO74_2724).
* D-Alanine <=> Pyruvate. D-Alanine + 2-Oxoglutarate <=> Pyruvate + D-Glutamate (R01148, EC 2.6.1.21). Catalysed by D-alanine transaminase: DO74_2713.
* D-Alanine => D-Alanyl-D-alanine. ATP + 2 D-Alanine <=> ADP + Orthophosphate + D-Alanyl-D-alanine (R01150, EC 6.3.2.4). Catalysed by D-alanine-D-alanine ligase: DO74_478, ddlA (DO74_623).
* D-Alanine <=> Pyruvate. D-Amino acid + Pyruvate <=> 2-Oxo acid + D-Alanine (R01344, EC 2.6.1.21). Catalysed by D-alanine transaminase: DO74_2713.
* D-Glutamine => D-Glutamate. D-Glutamine + H2O <=> D-Glutamate + Ammonia (R01579, EC 3.5.1.2). Catalysed by glutaminase: glsA (DO74_2130); phosphoribosylformylglycinamidine synthase subunit PurQ / glutaminase: purQ (DO74_1035).
* D-Glutamate => UDP-N-acetylmuramoyl-L-alanyl-D-glutamate. ATP + UDP-N-acetylmuramoyl-L-alanine + D-Glutamate <=> ADP + Orthophosphate + UDP-N-acetylmuramoyl-L-alanyl-D-glutamate (R02783, EC 6.3.2.9). Catalysed by UDP-N-acetylmuramoylalanine--D-glutamate ligase: murD (DO74_473).
* N-Acetyl-D-glutamate <=> N-Acetyl-L-glutamate (R13097, EC 5.1.1.25). Catalysed by L-Ala-D/L-Glu epimerase / N-acetyl-D-glutamate racemase: DO74_866.
* L-Glutamate <=> D-Glutamate (R00260, EC 5.1.1.3). Catalysed by glutamate racemase: murI (DO74_695).
* D-Phenylalanine => Phenylpyruvate. D-Phenylalanine + H2O + Quinone <=> Phenylpyruvate + Ammonia + Hydroquinone (R01374, EC 1.4.5.1). Catalysed by D-amino-acid dehydrogenase: DO74_2723.
* D-Phenylalanine <=> Phenylpyruvate. D-Phenylalanine + 2-Oxoglutarate <=> Phenylpyruvate + D-Glutamate (R01582, EC 2.6.1.21). Catalysed by D-alanine transaminase: DO74_2713.
* LL-2,6-Diaminoheptanedioate <=> meso-2,6-Diaminoheptanedioate (R02735, EC 5.1.1.7). Catalysed by diaminopimelate epimerase: dapF (DO74_15).
* meso-2,6-Diaminoheptanedioate => L-Lysine. meso-2,6-Diaminoheptanedioate <=> L-Lysine + CO2 (R00451, EC 4.1.1.20). Catalysed by diaminopimelate decarboxylase: lysA (DO74_2056).
* D-Lysine => 6-Amino-2-oxohexanoate. D-Lysine + 2-Oxo acid <=> 6-Amino-2-oxohexanoate + D-Amino acid (R02851, EC 2.6.1.21). Catalysed by D-alanine transaminase: DO74_2713.

The pathway described above: D-Amino acid metabolism - Brucella abortus bv. 6 870
KEGG pathway babr00470
Class: Metabolism > Metabolism of other amino acids
